Lipopolysaccharide biosynthesis in an organism or community that the file does not name
Subsystem of 1496.3080.PATRIC.KEGGprot.bhi (csbl/cdifficile_diet_interactions), a genome-scale metabolic model of an organism or community that the file does not name. It holds 4 reactions and 4 genes.
The model file names no subsystems; reactions are grouped by the subsystem or pathway that their identifiers have in BiGG, VMH, KEGG or MetaCyc, so a group may be only a fragment of its pathway.
The model names genes by KEGG entries, such as era:ERE_05920. These are probably homologs, not this organism's own genes.

1. 3-Deoxy-Manno-Octulosonate-8-Phosphatase (rxn32076_c), EC 3.1.3.45
   3-Deoxy-D-manno-octulosonate8-phosphate + H2O → KDO + Phosphate  (cytosol)
   Genes: era:ERE_05920

2. CTP:3-deoxy-D-manno-octulosonate cytidylyltransferase (rxn02405_c), EC 2.7.7.38
   CTP + KDO → CMP-KDO + PPi + H+  (cytosol)
   Genes: cmed:FE773_05215

3. Endotoxin Synthesis (myristoyl transferase) (rxn06848_c), EC 2.3.1.-
   kdo2-lipid a + ACP ⇌ Lauroyl-KDO2-lipid IV(A) + Myristoyl-ACP  (cytosol)
   Genes: btrh:F543_17070

4. Udp-2,3-Bis(3-Hydroxytetradecanoyl)Glucosamine:2,3-Bis-(3-Hydroxytetradecanoyl)-Alpha-D-Glucosaminyl-1-Phosphate 2,3-Bis(3-Hydroxytetradecanoyl)-Glucosaminyltransferase (rxn03159_c), EC 2.4.1.182
   UDP-2,3-bis(3-hydroxytetradecanoyl)glucosamine + Lipid X ⇌ Lipid A disaccharide + UDP  (cytosol)
   Genes: bacc:BRDCF_p905